Cupriavidus_1 (cgj-tang/MAMBO_MCMC_run): Reactions with no subsystem (part 2 of 4)
Organism: an organism or community that the file does not name
445 reactions and 389 genes.

- Glycerol-3-phosphate + CDP-1,2-diisotetradecanoylglycerol <-> CMP + Diisotetradecanoylphosphatidylglycerophosphate in the cytosol_0. isotetradecanoyl-CDPdiacylglycerol:sn-glycerol-3-phosphate 3-phosphatidyltransferase (EC 2.7.8.5), encoded by (kb|g.1152.peg.1339) or (kb|g.1152.peg.2938).
- H2O + Diisotetradecanoylphosphatidylglycerophosphate -> Phosphate + H+ + Diisotetradecanoylphosphatidylglycerol in the cytosol_0. isotetradecanoyl-Phosphatidylglycerophosphate phosphohydrolase (EC 3.1.3.27), encoded by kb|g.1152.peg.2418.
- L-Serine + CDP-1,2-diisotetradecanoylglycerol -> CMP + H+ + Diisotetradecanoylphosphatidylserine in the cytosol_0. isotetradecanoyl-CDPdiacylglycerol-serine O-phosphatidyltransferase (EC 2.7.8.8), encoded by (kb|g.1152.peg.4262) or (kb|g.1152.peg.384).
- 2 H+ + Diisotetradecanoylphosphatidylserine <-> CO2 + Diisotetradecanoylphosphatidylethanolamine in the cytosol_0. isotetradecanoyl-phosphatidylserine decarboxylase (EC 4.1.1.65), encoded by kb|g.1152.peg.781.
- CoA + 12-methyl-tetra-decanoyl-ACP <-> fa4coa + ACP in the cytosol_0. 12-methyl-tetra-decanoyl-ACP:[acyl-carrier-protein] transferase (EC 2.3.1.0), encoded by kb|g.1152.peg.2416.
- 2-Methylbutyryl-CoA + ACP <-> CoA + 2-methylbutyryl-ACP in the cytosol_0. 2-methylbutanoyl-CoA:[acyl-carrier-protein] transferase (EC 2.3.1.0), encoded by kb|g.1152.peg.2416.
- H+ + Malonyl-acyl-carrierprotein- + 2-methylbutyryl-ACP -> CO2 + ACP + 4-methyl-3-oxo-hexanoyl-ACP in the cytosol_0. 4-methyl-3-oxo-hexanoyl-ACP:malonyl-[acyl-carrier-protein] C-acyltransferase (decarboxylating) (EC 2.3.1.0), encoded by (kb|g.1152.peg.2842) and (kb|g.1152.peg.2264).
- CoA + Myristoyl-ACP <-> Myristoyl-CoA + ACP in the cytosol_0. tetradecanoyl-ACP:[acyl-carrier-protein] transferase, encoded by kb|g.1152.peg.2416.
- CoA + 15-methyl-hexa-decanoyl-ACP <-> fa11coa + ACP in the cytosol_0. 15-methyl-hexa-decanoyl-ACP:[acyl-carrier-protein] transferase (EC 2.3.1.0), encoded by kb|g.1152.peg.2416.
- fa11coa + 1-isoheptadecanoyl-sn-glycerol 3-phosphate -> CoA + 1,2-diisoheptadecanoyl-sn-glycerol 3-phosphate in the cytosol_0. isoheptadecanoyl-1-acylglycerol-3-phosphate O-acyltransferase (EC 2.3.1.51), encoded by (kb|g.1152.peg.1668) or (kb|g.1152.peg.6616) or (kb|g.1152.peg.2099).
- ATP + 1,2-Diisoheptadecanoyl-sn-glycerol <-> ADP + 1,2-diisoheptadecanoyl-sn-glycerol 3-phosphate in the cytosol_0. isoheptadecanoyl-Diacylglycerol kinase (EC 2.7.1.107), encoded by kb|g.1152.peg.882.
- CTP + 1,2-diisoheptadecanoyl-sn-glycerol 3-phosphate <-> PPi + CDP-1,2-diisoheptadecanoylglycerol in the cytosol_0. isoheptadecanoyl-phosphatidate cytidylyltransferase (EC 2.7.7.41), encoded by (kb|g.1152.peg.1267) or (kb|g.1152.peg.1319).
- L-Serine + CDP-1,2-diisoheptadecanoylglycerol -> CMP + H+ + Diisoheptadecanoylphosphatidylserine in the cytosol_0. isoheptadecanoyl-CDPdiacylglycerol-serine O-phosphatidyltransferase (EC 2.7.8.8), encoded by (kb|g.1152.peg.4262) or (kb|g.1152.peg.384).
- 2 H+ + Diisoheptadecanoylphosphatidylserine <-> CO2 + Diisoheptadecanoylphosphatidylethanolamine in the cytosol_0. isoheptadecanoyl-phosphatidylserine decarboxylase (EC 4.1.1.65), encoded by kb|g.1152.peg.781.
- Glycerol-3-phosphate + fa11coa -> CoA + 1-isoheptadecanoyl-sn-glycerol 3-phosphate in the cytosol_0. isoheptadecanoyl-glycerol-3-phosphate O-acyltransferase (EC 2.3.1.15), encoded by (kb|g.1152.peg.6199) and (kb|g.1152.peg.2145).
- NADPH + H+ + 4-methyl-3-oxo-hexanoyl-ACP <-> NADP + 4-methyl-3-hydroxy-hexanoyl-ACP in the cytosol_0. 4-methyl-3-oxo-hexanoyl-ACP:NADP+ oxidoreductase (EC 1.1.1.0), encoded by (kb|g.1152.peg.2525) or (kb|g.1152.peg.643) or (kb|g.1152.peg.4385) or (kb|g.1152.peg.4761) or (kb|g.1152.peg.2445) or (kb|g.1152.peg.876) or (kb|g.1152.peg.5694) or (kb|g.1152.peg.528) or (kb|g.1152.peg.4907) or (kb|g.1152.peg.3470) or (kb|g.1152.peg.4005) or (kb|g.1152.peg.3459) or (kb|g.1152.peg.5832) or (kb|g.1152.peg.3890) or (kb|g.1152.peg.5823) or (kb|g.1152.peg.5536) or (kb|g.1152.peg.4810) or (kb|g.1152.peg.4730) or (kb|g.1152.peg.4447) or (kb|g.1152.peg.5570) or (kb|g.1152.peg.4603) or (kb|g.1152.peg.3604) or (kb|g.1152.peg.5919) or (kb|g.1152.peg.4782) or (kb|g.1152.peg.838) or (kb|g.1152.peg.4408) or (kb|g.1152.peg.5420) or (kb|g.1152.peg.3804) or (kb|g.1152.peg.1494).
- 4-methyl-3-hydroxy-hexanoyl-ACP <-> H2O + 4-methyl-trans-hex-2-enoyl-ACP in the cytosol_0. 4-methyl-3-hydroxy-hexanoyl-ACP hydro-lyase (EC 4.2.1.0), encoded by kb|g.1152.peg.1179.
- NADPH + H+ + 4-methyl-trans-hex-2-enoyl-ACP -> NADP + 4-methyl-hexanoyl-ACP in the cytosol_0. 4-methyl-trans-hex-2-enoyl-ACP:NADP+ oxidoreductase (A-specific) (EC 1.3.1.0), encoded by kb|g.1152.peg.2855.
- H+ + Malonyl-acyl-carrierprotein- + 4-methyl-hexanoyl-ACP -> CO2 + ACP + 6-methyl-3-oxo-octanoyl-ACP in the cytosol_0. 4-methyl-hexanoyl-ACP:malonyl-[acyl-carrier-protein] C-acyltransferase (decarboxylating) (EC 2.3.1.0), encoded by (kb|g.1152.peg.2842) and (kb|g.1152.peg.2264).
- NADPH + H+ + 6-methyl-3-oxo-octanoyl-ACP <-> NADP + 6-methyl-3-hydroxy-octanoyl-ACP in the cytosol_0. 6-methyl-3-oxo-octanoyl-ACP:NADP+ oxidoreductase (EC 1.1.1.0), encoded by (kb|g.1152.peg.2525) or (kb|g.1152.peg.643) or (kb|g.1152.peg.4385) or (kb|g.1152.peg.4761) or (kb|g.1152.peg.2445) or (kb|g.1152.peg.876) or (kb|g.1152.peg.5694) or (kb|g.1152.peg.528) or (kb|g.1152.peg.4907) or (kb|g.1152.peg.3470) or (kb|g.1152.peg.4005) or (kb|g.1152.peg.3459) or (kb|g.1152.peg.5832) or (kb|g.1152.peg.3890) or (kb|g.1152.peg.5823) or (kb|g.1152.peg.5536) or (kb|g.1152.peg.4810) or (kb|g.1152.peg.4730) or (kb|g.1152.peg.4447) or (kb|g.1152.peg.5570) or (kb|g.1152.peg.4603) or (kb|g.1152.peg.3604) or (kb|g.1152.peg.5919) or (kb|g.1152.peg.4782) or (kb|g.1152.peg.838) or (kb|g.1152.peg.4408) or (kb|g.1152.peg.5420) or (kb|g.1152.peg.3804) or (kb|g.1152.peg.1494).
- 6-methyl-3-hydroxy-octanoyl-ACP <-> H2O + 6-methyl-trans-oct-2-enoyl-ACP in the cytosol_0. 6-methyl-3-hydroxy-octanoyl-ACP hydro-lyase (EC 4.2.1.0), encoded by kb|g.1152.peg.1179.
- NADH + H+ + 6-methyl-trans-oct-2-enoyl-ACP -> NAD + 6-methyl-octanoyl-ACP in the cytosol_0. 6-methyl-trans-oct-2-enoyl-ACP:NAD+ oxidoreductase (A-specific) (EC 1.3.1.0), encoded by (kb|g.1152.peg.5325) or (kb|g.1152.peg.2982) or (kb|g.1152.peg.1441).
- H+ + Malonyl-acyl-carrierprotein- + 6-methyl-octanoyl-ACP -> CO2 + ACP + 8-methyl-3-oxo-decanoyl-ACP in the cytosol_0. 6-methyl-octanoyl-ACP:malonyl-[acyl-carrier-protein] C-acyltransferase (decarboxylating) (EC 2.3.1.0), encoded by (kb|g.1152.peg.2842) and (kb|g.1152.peg.2264).
- NADPH + H+ + 8-methyl-3-oxo-decanoyl-ACP <-> NADP + 8-methyl-3-hydroxy-decanoyl-ACP in the cytosol_0. 8-methyl-3-oxo-decanoyl-ACP:NADP+ oxidoreductase (EC 1.1.1.0), encoded by (kb|g.1152.peg.2525) or (kb|g.1152.peg.643) or (kb|g.1152.peg.4385) or (kb|g.1152.peg.4761) or (kb|g.1152.peg.2445) or (kb|g.1152.peg.876) or (kb|g.1152.peg.5694) or (kb|g.1152.peg.528) or (kb|g.1152.peg.4907) or (kb|g.1152.peg.3470) or (kb|g.1152.peg.4005) or (kb|g.1152.peg.3459) or (kb|g.1152.peg.5832) or (kb|g.1152.peg.3890) or (kb|g.1152.peg.5823) or (kb|g.1152.peg.5536) or (kb|g.1152.peg.4810) or (kb|g.1152.peg.4730) or (kb|g.1152.peg.4447) or (kb|g.1152.peg.5570) or (kb|g.1152.peg.4603) or (kb|g.1152.peg.3604) or (kb|g.1152.peg.5919) or (kb|g.1152.peg.4782) or (kb|g.1152.peg.838) or (kb|g.1152.peg.4408) or (kb|g.1152.peg.5420) or (kb|g.1152.peg.3804) or (kb|g.1152.peg.1494).
- 8-methyl-3-hydroxy-decanoyl-ACP <-> H2O + 8-methyl-trans-dec-2-enoyl-ACP in the cytosol_0. 8-methyl-3-hydroxy-decanoyl-ACP hydro-lyase (EC 4.2.1.0), encoded by kb|g.1152.peg.1179.
- NADPH + H+ + 8-methyl-trans-dec-2-enoyl-ACP -> NADP + 8-methyl-decanoyl-ACP in the cytosol_0. 8-methyl-trans-dec-2-enoyl-ACP:NADP+ oxidoreductase (A-specific) (EC 1.3.1.0), encoded by kb|g.1152.peg.2855.
- H+ + Malonyl-acyl-carrierprotein- + 8-methyl-decanoyl-ACP -> CO2 + ACP + 10-methyl-3-oxo-dodecanoyl-ACP in the cytosol_0. 8-methyl-decanoyl-ACP:malonyl-[acyl-carrier-protein] C-acyltransferase (decarboxylating) (EC 2.3.1.0), encoded by (kb|g.1152.peg.2842) and (kb|g.1152.peg.2264).
- NADPH + H+ + 10-methyl-3-oxo-dodecanoyl-ACP <-> NADP + 10-methyl-3-hydroxy-dodecanoyl-ACP in the cytosol_0. 10-methyl-3-oxo-dodecanoyl-ACP:NADP+ oxidoreductase (EC 1.1.1.0), encoded by (kb|g.1152.peg.2525) or (kb|g.1152.peg.643) or (kb|g.1152.peg.4385) or (kb|g.1152.peg.4761) or (kb|g.1152.peg.2445) or (kb|g.1152.peg.876) or (kb|g.1152.peg.5694) or (kb|g.1152.peg.528) or (kb|g.1152.peg.4907) or (kb|g.1152.peg.3470) or (kb|g.1152.peg.4005) or (kb|g.1152.peg.3459) or (kb|g.1152.peg.5832) or (kb|g.1152.peg.3890) or (kb|g.1152.peg.5823) or (kb|g.1152.peg.5536) or (kb|g.1152.peg.4810) or (kb|g.1152.peg.4730) or (kb|g.1152.peg.4447) or (kb|g.1152.peg.5570) or (kb|g.1152.peg.4603) or (kb|g.1152.peg.3604) or (kb|g.1152.peg.5919) or (kb|g.1152.peg.4782) or (kb|g.1152.peg.838) or (kb|g.1152.peg.4408) or (kb|g.1152.peg.5420) or (kb|g.1152.peg.3804) or (kb|g.1152.peg.1494).
- 10-methyl-3-hydroxy-dodecanoyl-ACP <-> H2O + 10-methyl-trans-dodec-2-enoyl-ACP in the cytosol_0. 10-methyl-3-hydroxy-dodecanoyl-ACP hydro-lyase (EC 4.2.1.0), encoded by kb|g.1152.peg.1179.
- NADH + H+ + 10-methyl-trans-dodec-2-enoyl-ACP -> NAD + 10-methyl-dodecanoyl-ACP in the cytosol_0. 10-methyl-trans-dodec-2-enoyl-ACP:NAD+ oxidoreductase (A-specific) (EC 1.3.1.0), encoded by (kb|g.1152.peg.5325) or (kb|g.1152.peg.2982) or (kb|g.1152.peg.1441).
- H+ + Malonyl-acyl-carrierprotein- + 10-methyl-dodecanoyl-ACP -> CO2 + ACP + 12-methyl-3-oxo-tetra-decanoyl-ACP in the cytosol_0. 10-methyl-dodecanoyl-ACP:malonyl-[acyl-carrier-protein] C-acyltransferase (decarboxylating) (EC 2.3.1.0), encoded by (kb|g.1152.peg.2842) and (kb|g.1152.peg.2264).
- NADPH + H+ + 12-methyl-3-oxo-tetra-decanoyl-ACP <-> NADP + 12-methyl-3-hydroxy-tetra-decanoyl-ACP in the cytosol_0. 12-methyl-3-oxo-tetra-decanoyl-ACP:NADP+ oxidoreductase (EC 1.1.1.0), encoded by (kb|g.1152.peg.2525) or (kb|g.1152.peg.643) or (kb|g.1152.peg.4385) or (kb|g.1152.peg.4761) or (kb|g.1152.peg.2445) or (kb|g.1152.peg.876) or (kb|g.1152.peg.5694) or (kb|g.1152.peg.528) or (kb|g.1152.peg.4907) or (kb|g.1152.peg.3470) or (kb|g.1152.peg.4005) or (kb|g.1152.peg.3459) or (kb|g.1152.peg.5832) or (kb|g.1152.peg.3890) or (kb|g.1152.peg.5823) or (kb|g.1152.peg.5536) or (kb|g.1152.peg.4810) or (kb|g.1152.peg.4730) or (kb|g.1152.peg.4447) or (kb|g.1152.peg.5570) or (kb|g.1152.peg.4603) or (kb|g.1152.peg.3604) or (kb|g.1152.peg.5919) or (kb|g.1152.peg.4782) or (kb|g.1152.peg.838) or (kb|g.1152.peg.4408) or (kb|g.1152.peg.5420) or (kb|g.1152.peg.3804) or (kb|g.1152.peg.1494).
- 12-methyl-3-hydroxy-tetra-decanoyl-ACP <-> H2O + 12-methyl-trans-tetra-dec-2-enoyl-ACP in the cytosol_0. 12-methyl-3-hydroxy-tetra-decanoyl-ACP hydro-lyase (EC 4.2.1.0), encoded by kb|g.1152.peg.1179.
- NADH + H+ + 12-methyl-trans-tetra-dec-2-enoyl-ACP -> NAD + 12-methyl-tetra-decanoyl-ACP in the cytosol_0. 12-methyl-trans-tetra-dec-2-enoyl-ACP:NAD+ oxidoreductase (A-specific) (EC 1.3.1.0), encoded by (kb|g.1152.peg.5325) or (kb|g.1152.peg.2982) or (kb|g.1152.peg.1441).
- H+ + Malonyl-acyl-carrierprotein- + 12-methyl-tetra-decanoyl-ACP -> CO2 + ACP + 14-methyl-3-oxo-hexa-decanoyl-ACP in the cytosol_0. 12-methyl-tetra-decanoyl-ACP:malonyl-[acyl-carrier-protein] C-acyltransferase (decarboxylating) (EC 2.3.1.0), encoded by (kb|g.1152.peg.2842) and (kb|g.1152.peg.2264).
- NADPH + H+ + 14-methyl-3-oxo-hexa-decanoyl-ACP <-> NADP + 14-methyl-3-hydroxy-hexa-decanoyl-ACP in the cytosol_0. 14-methyl-3-oxo-hexa-decanoyl-ACP:NADP+ oxidoreductase (EC 1.1.1.0), encoded by (kb|g.1152.peg.2525) or (kb|g.1152.peg.643) or (kb|g.1152.peg.4385) or (kb|g.1152.peg.4761) or (kb|g.1152.peg.2445) or (kb|g.1152.peg.876) or (kb|g.1152.peg.5694) or (kb|g.1152.peg.528) or (kb|g.1152.peg.4907) or (kb|g.1152.peg.3470) or (kb|g.1152.peg.4005) or (kb|g.1152.peg.3459) or (kb|g.1152.peg.5832) or (kb|g.1152.peg.3890) or (kb|g.1152.peg.5823) or (kb|g.1152.peg.5536) or (kb|g.1152.peg.4810) or (kb|g.1152.peg.4730) or (kb|g.1152.peg.4447) or (kb|g.1152.peg.5570) or (kb|g.1152.peg.4603) or (kb|g.1152.peg.3604) or (kb|g.1152.peg.5919) or (kb|g.1152.peg.4782) or (kb|g.1152.peg.838) or (kb|g.1152.peg.4408) or (kb|g.1152.peg.5420) or (kb|g.1152.peg.3804) or (kb|g.1152.peg.1494).
- 14-methyl-3-hydroxy-hexa-decanoyl-ACP <-> H2O + 14-methyl-trans-hexa-dec-2-enoyl-ACP in the cytosol_0. 14-methyl-3-hydroxy-hexa-decanoyl-ACP hydro-lyase (EC 4.2.1.0), encoded by kb|g.1152.peg.1179.
- NADPH + H+ + 14-methyl-trans-hexa-dec-2-enoyl-ACP -> NADP + 14-methyl-hexa-decanoyl-ACP in the cytosol_0. 14-methyl-trans-hexa-dec-2-enoyl-ACP:NADP+ oxidoreductase (A-specific) (EC 1.3.1.0), encoded by kb|g.1152.peg.2855.
- NADH + H+ + 14-methyl-trans-hexa-dec-2-enoyl-ACP -> NAD + 14-methyl-hexa-decanoyl-ACP in the cytosol_0. 14-methyl-trans-hexa-dec-2-enoyl-ACP:NAD+ oxidoreductase (A-specific) (EC 1.3.1.0), encoded by (kb|g.1152.peg.5325) or (kb|g.1152.peg.2982) or (kb|g.1152.peg.1441).
- NADPH + H+ + 12-methyl-trans-tetra-dec-2-enoyl-ACP -> NADP + 12-methyl-tetra-decanoyl-ACP in the cytosol_0. 12-methyl-trans-tetra-dec-2-enoyl-ACP:NADP+ oxidoreductase (A-specific) (EC 1.3.1.0), encoded by kb|g.1152.peg.2855.
- NADPH + H+ + 10-methyl-trans-dodec-2-enoyl-ACP -> NADP + 10-methyl-dodecanoyl-ACP in the cytosol_0. 10-methyl-trans-dodec-2-enoyl-ACP:NADP+ oxidoreductase (A-specific) (EC 1.3.1.0), encoded by kb|g.1152.peg.2855.
- NADH + H+ + 8-methyl-trans-dec-2-enoyl-ACP -> NAD + 8-methyl-decanoyl-ACP in the cytosol_0. 8-methyl-trans-dec-2-enoyl-ACP:NAD+ oxidoreductase (A-specific) (EC 1.3.1.0), encoded by (kb|g.1152.peg.5325) or (kb|g.1152.peg.2982) or (kb|g.1152.peg.1441).
- NADPH + H+ + 6-methyl-trans-oct-2-enoyl-ACP -> NADP + 6-methyl-octanoyl-ACP in the cytosol_0. 6-methyl-trans-oct-2-enoyl-ACP:NADP+ oxidoreductase (A-specific) (EC 1.3.1.0), encoded by kb|g.1152.peg.2855.
- NADH + H+ + 4-methyl-trans-hex-2-enoyl-ACP -> NAD + 4-methyl-hexanoyl-ACP in the cytosol_0. 4-methyl-trans-hex-2-enoyl-ACP:NAD+ oxidoreductase (A-specific) (EC 1.3.1.0), encoded by (kb|g.1152.peg.5325) or (kb|g.1152.peg.2982) or (kb|g.1152.peg.1441).
- NADPH + H+ + 5-methyl-3-oxo-hexanoyl-ACP <-> NADP + 5-methyl-3-hydroxy-hexanoyl-ACP in the cytosol_0. 5-methyl-3-oxo-hexanoyl-ACP:NADP+ oxidoreductase (EC 1.1.1.0), encoded by (kb|g.1152.peg.2525) or (kb|g.1152.peg.643) or (kb|g.1152.peg.4385) or (kb|g.1152.peg.4761) or (kb|g.1152.peg.2445) or (kb|g.1152.peg.876) or (kb|g.1152.peg.5694) or (kb|g.1152.peg.528) or (kb|g.1152.peg.4907) or (kb|g.1152.peg.3470) or (kb|g.1152.peg.4005) or (kb|g.1152.peg.3459) or (kb|g.1152.peg.5832) or (kb|g.1152.peg.3890) or (kb|g.1152.peg.5823) or (kb|g.1152.peg.5536) or (kb|g.1152.peg.4810) or (kb|g.1152.peg.4730) or (kb|g.1152.peg.4447) or (kb|g.1152.peg.5570) or (kb|g.1152.peg.4603) or (kb|g.1152.peg.3604) or (kb|g.1152.peg.5919) or (kb|g.1152.peg.4782) or (kb|g.1152.peg.838) or (kb|g.1152.peg.4408) or (kb|g.1152.peg.5420) or (kb|g.1152.peg.3804) or (kb|g.1152.peg.1494).
- 5-methyl-3-hydroxy-hexanoyl-ACP <-> H2O + 5-methyl-trans-hex-2-enoyl-ACP in the cytosol_0. 5-methyl-3-hydroxy-hexanoyl-ACP hydro-lyase (EC 4.2.1.0), encoded by kb|g.1152.peg.1179.
- NADPH + H+ + 5-methyl-trans-hex-2-enoyl-ACP -> NADP + 5-methyl-hexanoyl-ACP in the cytosol_0. 5-methyl-trans-hex-2-enoyl-ACP:NADP+ oxidoreductase (A-specific) (EC 1.3.1.0), encoded by kb|g.1152.peg.2855.
- H+ + Malonyl-acyl-carrierprotein- + 5-methyl-hexanoyl-ACP -> CO2 + ACP + 7-methyl-3-oxo-octanoyl-ACP in the cytosol_0. 5-methyl-hexanoyl-ACP:malonyl-[acyl-carrier-protein] C-acyltransferase (decarboxylating) (EC 2.3.1.0), encoded by (kb|g.1152.peg.2842) and (kb|g.1152.peg.2264).
- NADPH + H+ + 7-methyl-3-oxo-octanoyl-ACP <-> NADP + 7-methyl-3-hydroxy-octanoyl-ACP in the cytosol_0. 7-methyl-3-oxo-octanoyl-ACP:NADP+ oxidoreductase (EC 1.1.1.0), encoded by (kb|g.1152.peg.2525) or (kb|g.1152.peg.643) or (kb|g.1152.peg.4385) or (kb|g.1152.peg.4761) or (kb|g.1152.peg.2445) or (kb|g.1152.peg.876) or (kb|g.1152.peg.5694) or (kb|g.1152.peg.528) or (kb|g.1152.peg.4907) or (kb|g.1152.peg.3470) or (kb|g.1152.peg.4005) or (kb|g.1152.peg.3459) or (kb|g.1152.peg.5832) or (kb|g.1152.peg.3890) or (kb|g.1152.peg.5823) or (kb|g.1152.peg.5536) or (kb|g.1152.peg.4810) or (kb|g.1152.peg.4730) or (kb|g.1152.peg.4447) or (kb|g.1152.peg.5570) or (kb|g.1152.peg.4603) or (kb|g.1152.peg.3604) or (kb|g.1152.peg.5919) or (kb|g.1152.peg.4782) or (kb|g.1152.peg.838) or (kb|g.1152.peg.4408) or (kb|g.1152.peg.5420) or (kb|g.1152.peg.3804) or (kb|g.1152.peg.1494).
- 7-methyl-3-hydroxy-octanoyl-ACP <-> H2O + 7-methyl-trans-oct-2-enoyl-ACP in the cytosol_0. 7-methyl-3-hydroxy-octanoyl-ACP hydro-lyase (EC 4.2.1.0), encoded by kb|g.1152.peg.1179.
- NADPH + H+ + 7-methyl-trans-oct-2-enoyl-ACP -> NADP + 7-methyl-octanoyl-ACP in the cytosol_0. 7-methyl-trans-oct-2-enoyl-ACP:NADP+ oxidoreductase (A-specific) (EC 1.3.1.0), encoded by kb|g.1152.peg.2855.
- H+ + Malonyl-acyl-carrierprotein- + 7-methyl-octanoyl-ACP -> CO2 + ACP + 9-methyl-3-oxo-decanoyl-ACP in the cytosol_0. 7-methyl-octanoyl-ACP:malonyl-[acyl-carrier-protein] C-acyltransferase (decarboxylating) (EC 2.3.1.0), encoded by (kb|g.1152.peg.2842) and (kb|g.1152.peg.2264).
- NADPH + H+ + 9-methyl-3-oxo-decanoyl-ACP <-> NADP + 9-methyl-3-hydroxy-decanoyl-ACP in the cytosol_0. 9-methyl-3-oxo-decanoyl-ACP:NADP+ oxidoreductase (EC 1.1.1.0), encoded by (kb|g.1152.peg.2525) or (kb|g.1152.peg.643) or (kb|g.1152.peg.4385) or (kb|g.1152.peg.4761) or (kb|g.1152.peg.2445) or (kb|g.1152.peg.876) or (kb|g.1152.peg.5694) or (kb|g.1152.peg.528) or (kb|g.1152.peg.4907) or (kb|g.1152.peg.3470) or (kb|g.1152.peg.4005) or (kb|g.1152.peg.3459) or (kb|g.1152.peg.5832) or (kb|g.1152.peg.3890) or (kb|g.1152.peg.5823) or (kb|g.1152.peg.5536) or (kb|g.1152.peg.4810) or (kb|g.1152.peg.4730) or (kb|g.1152.peg.4447) or (kb|g.1152.peg.5570) or (kb|g.1152.peg.4603) or (kb|g.1152.peg.3604) or (kb|g.1152.peg.5919) or (kb|g.1152.peg.4782) or (kb|g.1152.peg.838) or (kb|g.1152.peg.4408) or (kb|g.1152.peg.5420) or (kb|g.1152.peg.3804) or (kb|g.1152.peg.1494).
- 9-methyl-3-hydroxy-decanoyl-ACP <-> H2O + 9-methyl-trans-dec-2-enoyl-ACP in the cytosol_0. 9-methyl-3-hydroxy-decanoyl-ACP hydro-lyase (EC 4.2.1.0), encoded by kb|g.1152.peg.1179.
- NADH + H+ + 9-methyl-trans-dec-2-enoyl-ACP -> NAD + 9-methyl-decanoyl-ACP in the cytosol_0. 9-methyl-trans-dec-2-enoyl-ACP:NAD+ oxidoreductase (A-specific) (EC 1.3.1.0), encoded by (kb|g.1152.peg.5325) or (kb|g.1152.peg.2982) or (kb|g.1152.peg.1441).
- H+ + Malonyl-acyl-carrierprotein- + 9-methyl-decanoyl-ACP -> CO2 + ACP + 11-methyl-3-oxo-dodecanoyl-ACP in the cytosol_0. 9-methyl-decanoyl-ACP:malonyl-[acyl-carrier-protein] C-acyltransferase (decarboxylating) (EC 2.3.1.0), encoded by (kb|g.1152.peg.2842) and (kb|g.1152.peg.2264).
- NADPH + H+ + 11-methyl-3-oxo-dodecanoyl-ACP <-> NADP + 11-methyl-3-hydroxy-dodecanoyl-ACP in the cytosol_0. 11-methyl-3-oxo-dodecanoyl-ACP:NADP+ oxidoreductase (EC 1.1.1.0), encoded by (kb|g.1152.peg.2525) or (kb|g.1152.peg.643) or (kb|g.1152.peg.4385) or (kb|g.1152.peg.4761) or (kb|g.1152.peg.2445) or (kb|g.1152.peg.876) or (kb|g.1152.peg.5694) or (kb|g.1152.peg.528) or (kb|g.1152.peg.4907) or (kb|g.1152.peg.3470) or (kb|g.1152.peg.4005) or (kb|g.1152.peg.3459) or (kb|g.1152.peg.5832) or (kb|g.1152.peg.3890) or (kb|g.1152.peg.5823) or (kb|g.1152.peg.5536) or (kb|g.1152.peg.4810) or (kb|g.1152.peg.4730) or (kb|g.1152.peg.4447) or (kb|g.1152.peg.5570) or (kb|g.1152.peg.4603) or (kb|g.1152.peg.3604) or (kb|g.1152.peg.5919) or (kb|g.1152.peg.4782) or (kb|g.1152.peg.838) or (kb|g.1152.peg.4408) or (kb|g.1152.peg.5420) or (kb|g.1152.peg.3804) or (kb|g.1152.peg.1494).
- 11-methyl-3-hydroxy-dodecanoyl-ACP <-> H2O + 11-methyl-trans-dodec-2-enoyl-ACP in the cytosol_0. 11-methyl-3-hydroxy-dodecanoyl-ACP hydro-lyase (EC 4.2.1.0), encoded by kb|g.1152.peg.1179.
- NADH + H+ + 11-methyl-trans-dodec-2-enoyl-ACP -> NAD + 11-methyl-dodecanoyl-ACP in the cytosol_0. 11-methyl-trans-dodec-2-enoyl-ACP:NAD+ oxidoreductase (A-specific) (EC 1.3.1.0), encoded by (kb|g.1152.peg.5325) or (kb|g.1152.peg.2982) or (kb|g.1152.peg.1441).
- H+ + Malonyl-acyl-carrierprotein- + 11-methyl-dodecanoyl-ACP -> CO2 + ACP + 13-methyl-3-oxo-tetra-decanoyl-ACP in the cytosol_0. 11-methyl-dodecanoyl-ACP:malonyl-[acyl-carrier-protein] C-acyltransferase (decarboxylating) (EC 2.3.1.0), encoded by (kb|g.1152.peg.2842) and (kb|g.1152.peg.2264).
- NADPH + H+ + 13-methyl-3-oxo-tetra-decanoyl-ACP <-> NADP + 13-methyl-3-hydroxy-tetra-decanoyl-ACP in the cytosol_0. 13-methyl-3-oxo-tetra-decanoyl-ACP:NADP+ oxidoreductase (EC 1.1.1.0), encoded by (kb|g.1152.peg.2525) or (kb|g.1152.peg.643) or (kb|g.1152.peg.4385) or (kb|g.1152.peg.4761) or (kb|g.1152.peg.2445) or (kb|g.1152.peg.876) or (kb|g.1152.peg.5694) or (kb|g.1152.peg.528) or (kb|g.1152.peg.4907) or (kb|g.1152.peg.3470) or (kb|g.1152.peg.4005) or (kb|g.1152.peg.3459) or (kb|g.1152.peg.5832) or (kb|g.1152.peg.3890) or (kb|g.1152.peg.5823) or (kb|g.1152.peg.5536) or (kb|g.1152.peg.4810) or (kb|g.1152.peg.4730) or (kb|g.1152.peg.4447) or (kb|g.1152.peg.5570) or (kb|g.1152.peg.4603) or (kb|g.1152.peg.3604) or (kb|g.1152.peg.5919) or (kb|g.1152.peg.4782) or (kb|g.1152.peg.838) or (kb|g.1152.peg.4408) or (kb|g.1152.peg.5420) or (kb|g.1152.peg.3804) or (kb|g.1152.peg.1494).
- 13-methyl-3-hydroxy-tetra-decanoyl-ACP <-> H2O + 13-methyl-trans-tetra-dec-2-enoyl-ACP in the cytosol_0. 13-methyl-3-hydroxy-tetra-decanoyl-ACP hydro-lyase (EC 4.2.1.0), encoded by kb|g.1152.peg.1179.
- NADH + H+ + 13-methyl-trans-tetra-dec-2-enoyl-ACP -> NAD + 13-methyl-tetra-decanoyl-ACP in the cytosol_0. 13-methyl-trans-tetra-dec-2-enoyl-ACP:NAD+ oxidoreductase (A-specific) (EC 1.3.1.0), encoded by (kb|g.1152.peg.5325) or (kb|g.1152.peg.2982) or (kb|g.1152.peg.1441).
- H+ + Malonyl-acyl-carrierprotein- + 13-methyl-tetra-decanoyl-ACP -> CO2 + ACP + 15-methyl-3-oxo-hexa-decanoyl-ACP in the cytosol_0. 13-methyl-tetra-decanoyl-ACP:malonyl-[acyl-carrier-protein] C-acyltransferase (decarboxylating) (EC 2.3.1.0), encoded by (kb|g.1152.peg.2842) and (kb|g.1152.peg.2264).
- NADPH + H+ + 15-methyl-3-oxo-hexa-decanoyl-ACP <-> NADP + 15-methyl-3-hydroxy-hexa-decanoyl-ACP in the cytosol_0. 15-methyl-3-oxo-hexa-decanoyl-ACP:NADP+ oxidoreductase (EC 1.1.1.0), encoded by (kb|g.1152.peg.2525) or (kb|g.1152.peg.643) or (kb|g.1152.peg.4385) or (kb|g.1152.peg.4761) or (kb|g.1152.peg.2445) or (kb|g.1152.peg.876) or (kb|g.1152.peg.5694) or (kb|g.1152.peg.528) or (kb|g.1152.peg.4907) or (kb|g.1152.peg.3470) or (kb|g.1152.peg.4005) or (kb|g.1152.peg.3459) or (kb|g.1152.peg.5832) or (kb|g.1152.peg.3890) or (kb|g.1152.peg.5823) or (kb|g.1152.peg.5536) or (kb|g.1152.peg.4810) or (kb|g.1152.peg.4730) or (kb|g.1152.peg.4447) or (kb|g.1152.peg.5570) or (kb|g.1152.peg.4603) or (kb|g.1152.peg.3604) or (kb|g.1152.peg.5919) or (kb|g.1152.peg.4782) or (kb|g.1152.peg.838) or (kb|g.1152.peg.4408) or (kb|g.1152.peg.5420) or (kb|g.1152.peg.3804) or (kb|g.1152.peg.1494).
- 15-methyl-3-hydroxy-hexa-decanoyl-ACP <-> H2O + 15-methyl-trans-hexa-dec-2-enoyl-ACP in the cytosol_0. 15-methyl-3-hydroxy-hexa-decanoyl-ACP hydro-lyase (EC 4.2.1.0), encoded by kb|g.1152.peg.1179.
- NADH + H+ + 15-methyl-trans-hexa-dec-2-enoyl-ACP -> NAD + 15-methyl-hexa-decanoyl-ACP in the cytosol_0. 15-methyl-trans-hexa-dec-2-enoyl-ACP:NAD+ oxidoreductase (A-specific) (EC 1.3.1.0), encoded by (kb|g.1152.peg.5325) or (kb|g.1152.peg.2982) or (kb|g.1152.peg.1441).
- NADPH + H+ + 15-methyl-trans-hexa-dec-2-enoyl-ACP -> NADP + 15-methyl-hexa-decanoyl-ACP in the cytosol_0. 15-methyl-trans-hexa-dec-2-enoyl-ACP:NADP+ oxidoreductase (A-specific) (EC 1.3.1.0), encoded by kb|g.1152.peg.2855.
- NADPH + H+ + 13-methyl-trans-tetra-dec-2-enoyl-ACP -> NADP + 13-methyl-tetra-decanoyl-ACP in the cytosol_0. 13-methyl-trans-tetra-dec-2-enoyl-ACP:NADP+ oxidoreductase (A-specific) (EC 1.3.1.0), encoded by kb|g.1152.peg.2855.
- NADPH + H+ + 11-methyl-trans-dodec-2-enoyl-ACP -> NADP + 11-methyl-dodecanoyl-ACP in the cytosol_0. 11-methyl-trans-dodec-2-enoyl-ACP:NADP+ oxidoreductase (A-specific) (EC 1.3.1.0), encoded by kb|g.1152.peg.2855.
- NADPH + H+ + 9-methyl-trans-dec-2-enoyl-ACP -> NADP + 9-methyl-decanoyl-ACP in the cytosol_0. 9-methyl-trans-dec-2-enoyl-ACP:NADP+ oxidoreductase (A-specific) (EC 1.3.1.0), encoded by kb|g.1152.peg.2855.
- NADH + H+ + 7-methyl-trans-oct-2-enoyl-ACP -> NAD + 7-methyl-octanoyl-ACP in the cytosol_0. 7-methyl-trans-oct-2-enoyl-ACP:NAD+ oxidoreductase (A-specific) (EC 1.3.1.0), encoded by (kb|g.1152.peg.5325) or (kb|g.1152.peg.2982) or (kb|g.1152.peg.1441).
- NADH + H+ + 5-methyl-trans-hex-2-enoyl-ACP -> NAD + 5-methyl-hexanoyl-ACP in the cytosol_0. 5-methyl-trans-hex-2-enoyl-ACP:NAD+ oxidoreductase (A-specific) (EC 1.3.1.0), encoded by (kb|g.1152.peg.5325) or (kb|g.1152.peg.2982) or (kb|g.1152.peg.1441).
- Octadecanoyl-ACP + 1-octadecanoyl-sn-glycerol 3-phosphate -> ACP + 1,2-dioctadecanoyl-sn-glycerol 3-phosphate in the cytosol_0. 1-octadecanoyl-sn-glycerol 3-phosphate O-acyltransferase (n-C18:0) (EC 2.3.1.51), encoded by (kb|g.1152.peg.1668) or (kb|g.1152.peg.6616) or (kb|g.1152.peg.2099).
- ATP + 1,2-Diacyl-sn-glycerol dioctadecanoyl <-> ADP + 1,2-dioctadecanoyl-sn-glycerol 3-phosphate in the cytosol_0. diacylglycerol kinase (n-C18:0) (EC 2.7.1.107), encoded by kb|g.1152.peg.882.
- Glycerol-3-phosphate + CDP-1,2-dioctadec-11-enoylglycerol <-> CMP + Phosphatidylglycerophosphate dioctadec-11-enoyl in the cytosol_0. Phosphatidylglycerol synthase (n-C18:1) (EC 2.7.8.5), encoded by (kb|g.1152.peg.1339) or (kb|g.1152.peg.2938).
- H2O + Phosphatidylglycerophosphate dioctadec-11-enoyl -> Phosphate + H+ + Phosphatidylglycerol dioctadec-11-enoyl in the cytosol_0. phosphatidylglycerol phosphate phosphatase (n-C18:1) (EC 3.1.3.27), encoded by kb|g.1152.peg.2418.
- H2O + Phosphatidylglycerol dioctadec-11-enoyl <-> H+ + octadecenoate + 1-Acyl-sn-glycero-3-phosphoglycerol octadec-11-enoyl in the cytosol_0. Phospholipase A2 (phosphatidylglycerol, n-C18:1) (periplasm) (EC 3.1.1.4), encoded by kb|g.1152.peg.507.
- H2O + 2-Acyl-sn-glycero-3-phosphoglycerol octadec-11-enoyl <-> H+ + Glycerophosphoglycerol + octadecenoate in the cytosol_0. Lysophospholipase L2 (2-acylglycerophosphoglycerol, n-C18:1) (EC 3.1.1.5), encoded by (kb|g.1152.peg.1558) or (kb|g.1152.peg.3288).
- H2O + 1-Acyl-sn-glycero-3-phosphoglycerol hexadec-9-enoyl <-> H+ + Glycerophosphoglycerol + hexadecenoate in the cytosol_0. Lysophospholipase L1 (2-acylglycerophosphoglycerol, n-C16:1) (periplasm) (EC 3.1.1.5), encoded by (kb|g.1152.peg.1558) or (kb|g.1152.peg.3288).
- H2O + 1-Acyl-sn-glycero-3-phosphoglycerol octadec-11-enoyl <-> H+ + Glycerophosphoglycerol + octadecenoate in the cytosol_0. Lysophospholipase L1 (2-acylglycerophosphoglycerol, n-C18:1) (periplasm) (EC 3.1.1.5), encoded by (kb|g.1152.peg.1558) or (kb|g.1152.peg.3288).
- H2O + 1-Acyl-sn-glycero-3-phosphoglycerol tetradec-7-enoyl <-> H+ + Glycerophosphoglycerol + tetradecenoate in the cytosol_0. Lysophospholipase L1 (2-acylglycerophosphoglycerol, n-C14:1) (periplasm) (EC 3.1.1.5), encoded by (kb|g.1152.peg.1558) or (kb|g.1152.peg.3288).
- H2O + Glycerophosphoglycerol -> Glycerol-3-phosphate + Glycerol in the cytosol_0. Glycerophosphodiester phosphodiesterase (Glycerophosphoglycerol) (EC 3.1.4.46), encoded by (kb|g.1152.peg.6353) or (kb|g.1152.peg.1067).
- H2O + 2-dodecanoyl-sn-glycerol 3-phosphate <-> H+ + Glycerol-3-phosphate + ddca in the cytosol_0. Lysophospholipase L2 (2-acylglycerophosphotidate, n-C12:0) (EC 3.1.1.5), encoded by (kb|g.1152.peg.1558) or (kb|g.1152.peg.3288).
- H2O + 2-hexadec-9-enoyl-sn-glycerol 3-phosphate <-> H+ + Glycerol-3-phosphate + hexadecenoate in the cytosol_0. Lysophospholipase L2 (2-acylglycerophosphotidate, n-C16:1) (EC 3.1.1.5), encoded by (kb|g.1152.peg.1558) or (kb|g.1152.peg.3288).
- Glycerol-3-phosphate + Menaquinone 8 -> Glycerone-phosphate + Menaquinol 8 in the cytosol_0. glycerol-3-phosphate dehydrogenase (menaquinone-8) (EC 1.1.99.5), encoded by kb|g.1152.peg.2396.
- H2O + Glycerone-phosphate -> Phosphate + H+ + Glycerone in the cytosol_0. Glycerone phosphate phosphohydrolase (alkaline optimum) (EC 3.1.3.1, 3.1.3.2), encoded by (kb|g.1152.peg.1170) or (kb|g.1152.peg.6622) or (kb|g.1152.peg.1382).
- Fumarate + Menaquinol 8 <-> Succinate + Menaquinone 8 in the cytosol_0. fumarate reductase (EC 1.3.99.1), encoded by ((kb|g.1152.peg.2094) and (kb|g.1152.peg.2941)) or (unknown gene and (kb|g.1152.peg.2837) and unknown gene and (kb|g.1152.peg.2156) and unknown gene and ((kb|g.1152.peg.431) or (kb|g.1152.peg.4471))) or (kb|g.1152.peg.2941).
- Fumarate + 2-Demethylmenaquinol 8 <-> Succinate + 2-Demethylmenaquinone 8 in the cytosol_0. fumarate reductase (EC 1.3.99.1), encoded by ((kb|g.1152.peg.2094) and (kb|g.1152.peg.2941)) or (kb|g.1152.peg.2941) or (unknown gene and (kb|g.1152.peg.2837) and unknown gene and (kb|g.1152.peg.2156) and unknown gene and ((kb|g.1152.peg.431) or (kb|g.1152.peg.4471))).
- Glycolate + 2-Demethylmenaquinone 8 -> Glyoxalate + 2-Demethylmenaquinol 8 in the cytosol_0. Glycolate oxidase, encoded by (kb|g.1152.peg.2848) and (kb|g.1152.peg.2713) and (kb|g.1152.peg.2346).
- NADH + H+ + 2-Demethylmenaquinone 8 -> NAD + 2-Demethylmenaquinol 8 in the cytosol_0. NADH dehydrogenase (demethylmenaquinone-8 & 0 protons) (EC 1.6.5.2, 1.6.5.3), encoded by (kb|g.1152.peg.4526) or (kb|g.1152.peg.2122) or (kb|g.1152.peg.1095) or (kb|g.1152.peg.2063) or (kb|g.1152.peg.1660) or (kb|g.1152.peg.4940) or (kb|g.1152.peg.1667).
- S-Adenosyl-L-methionine + 2-Demethylmenaquinone 8 -> S-Adenosyl-homocysteine + H+ + Menaquinone 8 in the cytosol_0. S-adenosylmethione:2-demethylmenaquinone methyltransferase, encoded by kb|g.1152.peg.6656.
- S-Adenosyl-homocysteine + H+ + 5-Methyltetrahydropteroyltri-L-glutamate <-> S-Adenosyl-L-methionine + Tetrahydropteroyltri-L-glutamate in the cytosol_0. Methyltransferase (EC 2.1.1.-), encoded by kb|g.1152.peg.5982.
- S-Adenosyl-L-methionine + trans-Aconitate <-> S-Adenosyl-homocysteine + (E)-3-(Methoxycarbonyl)pent-2-enedioate in the cytosol_0. S-adenosyl-L-methionine:(E)-prop-1-ene-1,2,3-tricarboxylate (EC 2.1.1.144), encoded by kb|g.1152.peg.3150.
- S-Adenosyl-homocysteine + H+ + Menaquinone 7 -> S-Adenosyl-L-methionine + 2dmmq7 in the cytosol_0. S-adenosylmethione:2-demthylmenaquinone methyltransferase (menaquinone 7), encoded by unknown gene.
- NADH + CO2 + PPi + 2dmmq7 -> NAD + 1-4-Dihydroxy-2-naphthoate + all-trans-Heptaprenyl diphosphate in the cytosol_0. DHNAOT7, encoded by unknown gene.
- Isopentenyldiphosphate + all-trans-Heptaprenyl diphosphate -> PPi + Farnesylfarnesylgeraniol in the cytosol_0. rxn12008 (EC 2.5.1.-), encoded by unknown gene.
- NADH + H+ + Menaquinone 8 -> NAD + Menaquinol 8 in the cytosol_0. NADH dehydrogenase (menaquinone-8 & 0 protons) (EC 1.6.5.3), encoded by (kb|g.1152.peg.4526) or (kb|g.1152.peg.2122) or (kb|g.1152.peg.1095) or (kb|g.1152.peg.2063) or (kb|g.1152.peg.1660) or (kb|g.1152.peg.4940) or (kb|g.1152.peg.1667).
- L-Lactate + Menaquinone 8 -> Pyruvate + Menaquinol 8 in the cytosol_0. L-Lactate dehydrogenase (menaquinone) (EC 1.1.2.3), encoded by (kb|g.1152.peg.5178) or (kb|g.1152.peg.5380) or (kb|g.1152.peg.4731).
- H2O + FAD + D-Alanine <-> NH3 + Pyruvate + FADH2 in the cytosol_0. D-Amino acid dehydrogenase (EC 1.4.99.1), encoded by (kb|g.1152.peg.2) or (kb|g.1152.peg.120) or (kb|g.1152.peg.34) or (kb|g.1152.peg.4375).
- TPP + ALCTT <-> Pyruvate + 2-Hydroxyethyl-ThPP in the cytosol_0. 2-Acetolactate pyruvate-lyase (carboxylating) (EC 2.2.1.6), encoded by (kb|g.1152.peg.904) and (kb|g.1152.peg.806).
- 2-Oxobutyrate + 2-Hydroxyethyl-ThPP <-> TPP + 2-Aceto-2-hydroxybutanoate in the cytosol_0. (S)-2-Aceto-2-hydroxybutanoate pyruvate-lyase (carboxylating) (EC 2.2.1.6), encoded by (kb|g.1152.peg.904) and (kb|g.1152.peg.806).